Carbon metabolism - Cobetia sp. UIB-001
KEGG pathway cobu01200
Organism: Cobetia sp. UIB-001 (Prokaryotes > Bacteria > other Gammaproteobacteria > Cobetia)
Genes are placed on KEGG's reference pathway by orthology. The organism may not use every step.
Only part of this genome's gene assignments is listed here.
Class: Pathway map

[Citrate cycle, first carbon oxidation, oxaloacetate => 2-oxoglutarate (module M00010, complete in this genome)]
1. Oxaloacetate + Acetyl-CoA <=> Citrate. Citrate + CoA <=> Acetyl-CoA + H2O + Oxaloacetate (R00351, EC 2.3.3.5). Catalysed by 2-methylcitrate synthase: prpC (HA399_02840).
2. Citrate => Isocitrate. Citrate <=> cis-Aconitate + H2O (R01325, EC 4.2.1.3). Catalysed by aconitate hydratase 2 / 2-methylisocitrate dehydratase: acnB (HA399_12320). Then: Isocitrate <=> cis-Aconitate + H2O (R01900, EC 4.2.1.3). Catalysed by aconitate hydratase 2 / 2-methylisocitrate dehydratase: acnB. Alternatively: Citrate <=> Isocitrate (R01324, EC 4.2.1.3). Catalysed by aconitate hydratase 2 / 2-methylisocitrate dehydratase: acnB.
3. Isocitrate => 2-Oxoglutarate. Isocitrate + NADP+ <=> Oxalosuccinate + NADPH + H+ (R01899, EC 1.1.1.42). Catalysed by isocitrate dehydrogenase: icd (HA399_13520). Then: Oxalosuccinate <=> 2-Oxoglutarate + CO2 (R00268, EC 1.1.1.42). Catalysed by isocitrate dehydrogenase: icd. Alternatively: Isocitrate + NADP+ <=> 2-Oxoglutarate + CO2 + NADPH + H+ (R00267, EC 1.1.1.42). Catalysed by isocitrate dehydrogenase: icd.

[Pentose phosphate pathway, oxidative phase, glucose-6P => ribulose-5P (module M00006, partly present)]
1. beta-D-Glucose 6-phosphate => D-Glucono-1,5-lactone 6-phosphate. Reaction R02736 or R10907.
2. D-Glucono-1,5-lactone 6-phosphate => 6-Phospho-D-gluconate. Reaction R02035.
3. 6-Phospho-D-gluconate => D-Ribulose 5-phosphate. 6-Phospho-D-gluconate + NADP+ <=> D-Ribulose 5-phosphate + CO2 + NADPH + H+ (R01528, EC 1.1.1.44). Catalysed by 6-phosphogluconate dehydrogenase: gnd (HA399_01750). Alternatively: 6-Phospho-D-gluconate + NAD+ <=> D-Ribulose 5-phosphate + CO2 + NADH + H+ (R10221, EC 1.1.1.343). Catalysed by 6-phosphogluconate dehydrogenase: gnd.

[Further reactions]
Acetyl-CoA => Malonyl-CoA. ATP + Acetyl-CoA + HCO3- <=> ADP + Orthophosphate + Malonyl-CoA (R00742, EC 6.4.1.2). Catalysed by acetyl-CoA carboxylase, biotin carboxylase subunit: accC (HA399_04065).
Succinate <=> Succinyl-CoA. ATP + Succinate + CoA <=> ADP + Orthophosphate + Succinyl-CoA (R00405, EC 6.2.1.5). Catalysed by succinyl-CoA synthetase alpha subunit: sucD (HA399_02580); succinyl-CoA synthetase beta subunit: sucC (HA399_02575).
3-Phospho-D-glyceroyl phosphate <=> D-Glyceraldehyde 3-phosphate. D-Glyceraldehyde 3-phosphate + Orthophosphate + NAD+ <=> 3-Phospho-D-glyceroyl phosphate + NADH + H+ (R01061, EC 1.2.1.12). Catalysed by glyceraldehyde 3-phosphate dehydrogenase (phosphorylating): gap (HA399_13110).
D-Ribose 5-phosphate <=> D-Ribulose 5-phosphate (R01056, EC 5.3.1.6). Catalysed by ribose 5-phosphate isomerase A: rpiA (HA399_00120).
Phosphoenolpyruvate => Pyruvate. ATP + Pyruvate <=> ADP + Phosphoenolpyruvate (R00200, EC 2.7.1.40). Catalysed by pyruvate kinase: pyk (HA399_04245).
Glycine => Ammonia. Glycine + Tetrahydrofolate + NAD+ <=> 5,10-Methylenetetrahydrofolate + Ammonia + CO2 + NADH + H+ (R01221, EC 1.4.1.27). Catalysed by glycine cleavage system T protein (aminomethyltransferase): gcvT (HA399_05925).
10-Formyltetrahydrofolate => 5,10-Methenyltetrahydrofolate. 5,10-Methenyltetrahydrofolate + H2O <=> 10-Formyltetrahydrofolate + H+ (R01655, EC 3.5.4.9). Catalysed by methylenetetrahydrofolate dehydrogenase (NADP+) / methenyltetrahydrofolate cyclohydrolase: folD (HA399_12275).
5,10-Methenyltetrahydrofolate => 5,10-Methylenetetrahydrofolate. 5,10-Methylenetetrahydrofolate + NADP+ <=> 5,10-Methenyltetrahydrofolate + NADPH (R01220, EC 1.5.1.5). Catalysed by methylenetetrahydrofolate dehydrogenase (NADP+) / methenyltetrahydrofolate cyclohydrolase: folD.
[Protein]-S8-aminomethyldihydrolipoyllysine + Tetrahydrofolate <=> Dihydrolipoylprotein + 5,10-Methylenetetrahydrofolate + Ammonia (R04125, EC 2.1.2.10). Catalysed by glycine cleavage system T protein (aminomethyltransferase): gcvT.
O-Phospho-L-serine => L-Serine. O-Phospho-L-serine + H2O <=> L-Serine + Orthophosphate (R00582, EC 3.1.3.3). Catalysed by phosphoserine phosphatase: serB (HA399_05300).
2-Methylcitrate => 2-Methyl-trans-aconitate. 2-Methylcitrate <=> 2-Methyl-trans-aconitate + H2O (R11263, EC 4.2.1.117). Catalysed by 2-methylcitrate dehydratase (2-methyl-trans-aconitate forming): acnD (HA399_02845).
(Z)-But-2-ene-1,2,3-tricarboxylate <=> (2S,3R)-3-Hydroxybutane-1,2,3-tricarboxylate. (2S,3R)-3-Hydroxybutane-1,2,3-tricarboxylate <=> (Z)-But-2-ene-1,2,3-tricarboxylate + H2O (R04425, EC 4.2.1.99). Catalysed by aconitate hydratase 2 / 2-methylisocitrate dehydratase: acnB.
Isocitrate => Glyoxylate. Isocitrate <=> Succinate + Glyoxylate (R00479, EC 4.1.3.1). Catalysed by isocitrate/methylisocitrate lyase: aceA (HA399_13565).
Pyruvate => Acetyl-CoA. Pyruvate + CoA + NAD+ <=> Acetyl-CoA + CO2 + NADH + H+ (R00209, EC 1.2.1.104). Catalysed by pyruvate dehydrogenase E1 component: aceE (HA399_14745).
Formaldehyde => Formate. Formaldehyde + NAD+ + H2O <=> Formate + NADH + H+ (R00604, EC 1.2.1.46). Catalysed by glutathione-independent formaldehyde dehydrogenase: fdhA (HA399_12115).

[Other genes on the map]
prpB (HA399_02835): methylisocitrate lyase [K03417; EC 4.1.3.30]

[Modules complete in this genome]
Citrate cycle, first carbon oxidation, oxaloacetate => 2-oxoglutarate (M00010)
